# Cardiolipin Biosynthesis CL(12:0/i-16:0/i-22:0/i-24:0) (SMP0194383)

Organism: Homo sapiens
Category: Metabolite Pathway / Metabolic

## Reactions among these elements
1. Dihydroxyacetone phosphate + NADH => Glycerol 3-phosphate + NAD; enzyme: Glycerol-3-phosphate dehydrogenase [NAD(+)], cytoplasmic (GPD1)
2. Lauroyl-CoA + Glycerol 3-phosphate => Coenzyme A + LysoPA(12:0/0:0); enzyme: Glycerol-3-phosphate acyltransferase (GPAM), glycerol-3-phosphate acyltransferase

## Proteins
Glycerol-3-phosphate dehydrogenase [NAD(+)], cytoplasmic (GPD1, P21695); 1-Acyl-sn-glycerol-3-phosphate acyltransferase epsilon (AGPAT5, Q9NUQ2); Phosphatidate cytidylyltransferase 2 (CDS2, O95674); CDP-diacylglycerol--glycerol-3-phosphate 3-phosphatidyltransferase, mitochondrial (PGS1, Q32NB8); Phosphatidylglycerophosphatase and protein-tyrosine phosphatase 1 (PTPMT1, Q8WUK0); Cardiolipin synthase (CRLS1, Q9UJA2); Glycerol-3-phosphate acyltransferase

## Genes in the diagram
GPAM

## Metabolites
CDP-DG(i-22:0/i-24:0); Coenzyme A; Cytidine monophosphate; Cytidine triphosphate; Dihydroxyacetone phosphate; Glycerol 3-phosphate; Hydrogen Ion; Isohexadecanoyl-CoA; Lauroyl-CoA; LysoPA(12:0/0:0); NAD; NADH; PG(16:0/16:0); Phosphate; Pyrophosphate; Water

## Description
Cardiolipin (CL) is an important component of the inner mitochondrial membrane where it constitutes about 20% of the total lipid composition. It is essential for the optimal function of numerous enzymes that are involved in mitochondrial energy metabolism (Wikipedia). Cardiolipin biosynthesis occurs mainly in the mitochondria, but there also exists an alternative synthesis route for CDP-diacylglycerol that takes place in the endoplasmic reticulum. This second route may supplement this pathway. All membrane-localized enzymes are coloured dark green in the image. First, dihydroxyacetone phosphate (or glycerone phosphate) from glycolysis is used by the cytosolic enzyme glycerol-3-phosphate dehydrogenase [NAD(+)] to synthesize sn-glycerol 3-phosphate. Second, the mitochondrial outer membrane enzyme glycerol-3-phosphate acyltransferase esterifies an acyl-group to the sn-1 position of sn-glycerol 3-phosphate to form 1-acyl-sn-glycerol 3-phosphate (lysophosphatidic acid or LPA). Third, the enzyme 1-acyl-sn-glycerol-3-phosphate acyltransferase converts LPA into phosphatidic acid (PA or 1,2-diacyl-sn-glycerol 3-phosphate) by esterifying an acyl-group to the sn-2 position of the glycerol backbone. PA is then transferred to the inner mitochondrial membrane to continue cardiolipin synthesis. Fourth, magnesium-dependent phosphatidate cytidylyltransferase catalyzes the conversion of PA into CDP-diacylglycerol. Fifth, CDP-diacylglycerol--glycerol-3-phosphate 3-phosphatidyltransferase synthesizes phosphatidylglycerophosphate (PGP). Sixth, phosphatidylglycerophosphatase and protein-tyrosine phosphatase dephosphorylates PGP to form phosphatidylglycerol (PG). Last, cardiolipin synthase catalyzes the synthesis of cardiolipin by transferring a phosphatidyl group from a second CDP-diacylglycerol to PG. It requires a divalent metal cation cofactor.

## References
PMID 16678169, PMID 21173190, PMID 22409430, PMID 18238778, PMID 16460752, PMID 24549054, PMID 7772607, PMID 14702039, PMID 17974005